AGORA2 Streptococcus pneumoniae BS397: Vitamin B12 metabolism
Organism: Streptococcus pneumoniae BS397
11 reactions and 1 gene.

1. adenosylcobyric acid synthase (glutamine-hydrolysing), EC 6.3.5.10
   Adenosyl cobyrinate diamide + 4 ATP + 4 L-glutamine + 4 Water => adenosyl-cobyric acid + 4 ADP + 4 L-glutamate + 4 proton + 4 hydrogenphosphate  (cytosol)
   Genes: 512767.4.1913.peg
   MetaNetX MNXR81554

2. Cobinamide adenyltransferase, EC 2.5.1.17
   ATP + Cobinamide + proton <=> Adenosyl cobinamide + triphosphate(5-)  (cytosol)
   MetaNetX MNXR81868

3. Adenosyl cobinamide kinase, EC 2.7.1.156
   Adenosyl cobinamide + ATP => Adenosyl cobinamide phosphate + ADP + proton  (cytosol)
   MetaNetX MNXR81559

4. Adenosyl cobinamide phosphate guanyltransferase, EC 2.7.1.156
   Adenosyl cobinamide phosphate + GTP + proton => Adenosine-GDP-cobinamide + Diphosphate  (cytosol)
   MetaNetX MNXR356

5. Adenosylcobalamin 5-phosphate synthase, EC 3.1.3.73
   Adenosine-GDP-cobinamide + N1-(alpha-D-ribosyl)-5,6-dimethylbenzimidazole => Adenosylcobalamin + GMP + proton  (cytosol)
   MetaNetX MNXR81563

6. Oxygen Independent coproporphyrinogen-III oxidase, EC 1.3.99.22
   2 S-Adenosyl-L-methionine + Coproporphyrinogen III => 2 Carbon dioxide + 2 5-Deoxyadenosine + 2 L-methionine + Protoporphyrinogen IX  (cytosol)
   MetaNetX MNXR1273

7. protoporphyrinogen oxidase (anaerobic), EC 1.3.3.4
   3 Fumarate + Protoporphyrinogen IX => Protoporphyrin + 3 Succinate  (cytosol)
   MetaNetX MNXR69778

8. alpha-ribazole 5-phosphate phosphatase, EC 3.1.3.-
   N1-(5-Phospho-alpha-D-ribosyl)-5,6-dimethylbenzimidazole + Water => hydrogenphosphate + N1-(alpha-D-ribosyl)-5,6-dimethylbenzimidazole  (cytosol)
   MetaNetX MNXR4671

9. uroporphyrinogen methyltransferase, EC 2.1.1.107
   2 S-Adenosyl-L-methionine + Uroporphyrinogen III => 2 S-Adenosyl-L-homocysteine + dihydrosirohydrochlorin + proton  (cytosol)
   MetaNetX MNXR5286

10. sirohydrochlorin dehydrogenase (NAD), EC 1.3.1.76, 2.1.1.107
   dihydrosirohydrochlorin + Nicotinamide adenine dinucleotide => proton + Nicotinamide adenine dinucleotide - reduced + sirohydrochlorin  (cytosol)
   MetaNetX MNXR69898

11. sirohydrochlorin ferrochelatase, EC 2.1.1.107, 1.3.1.76, 4.99.1.4
   Fe2+ + sirohydrochlorin => 3 proton + Siroheme  (cytosol)
   MetaNetX MNXR69900